Transport, Outer Membrane Porin in an organism or community that the file does not name
Subsystem of bin56.mdl (vicru93/Community-scale-metabolic-modelling-in-AD), a genome-scale metabolic model of an organism or community that the file does not name. It holds 4 reactions and 2 genes.
The model file names no subsystems; reactions are grouped by the subsystem or pathway that their identifiers have in BiGG, VMH, KEGG or MetaCyc, so a group may be only a fragment of its pathway.

1. magnesium transport in/out via permease (no H+), EC 1.A.35.-.-
   Mg [cytosol] <=> Mg [extracellular space]
   Genes: bin56.fa_assembly.RAST.CDS.1596 and bin56.fa_assembly.RAST.CDS.1596_mRNA

2. cobalt (Co+2) transport via diffusion (extracellular to periplasm)
   Co2+ [cytosol] <=> Co2+ [extracellular space]
   Genes: bin56.fa_assembly.RAST.CDS.1596 and bin56.fa_assembly.RAST.CDS.1596_mRNA

3. O2 transport via diffusion
   O2 [extracellular space] => O2 [cytosol]

4. thiosulfate transport via diffusion (extracellular to periplasm)
   H2S2O3 [cytosol] <=> H2S2O3 [extracellular space]